179636.0 (lanl/friendlyNets): Reactions with no subsystem (part 2 of 2)
Organism: Alicycliphilus denitrificans
341 reactions and 262 genes.

- NADH + 7-methyl-trans-oct-2-enoyl-ACP + H+ -> NAD + 7-methyl-octanoyl-ACP in the cytosol. 7-methyl-trans-oct-2-enoyl-ACP:NAD+ oxidoreductase (A-specific) (EC 1.3.1.0), encoded by QKD45871.1 or QKD43807.1.
- Selenomethionine + H2O + ATP -> Se-Adenosylselenomethionine + Phosphate + PPi + H+ in the cytosol. ATP:L-selenomethione S-adenosyltransferase (EC 2.5.1.6), encoded by QKD42963.1.
- TTP + NAD -> dTDP + NADP + H+ in the cytosol. NAD kinase (dTTP) (EC 2.7.1.23), encoded by QKD43136.1.
- Palmitoyllipoteichoic acid (n=24), linked, unsubstituted + 24 UDP-N-acetylglucosamine <-> Palmitoyllipoteichoic acid (n=24), linked, N-acetyl-D-glucosamine + 24 UDP in the cytosol. palmitoyl-lipoteichoic acid synthesis (n=24), linked, N-acetylglucosamine substituted (EC 2.7.8.-), encoded by QKD42787.1.
- gly-pro-L + H2O -> Glycine + L-Proline in the cytosol. methionyl aminopeptidase, encoded by QKD44308.1 or QKD46205.1 or QKD46205.1 or QKD43516.1 or QKD43874.1.
- L-Proline + Ubiquinone-8 -> H+ + 1-Pyrroline-5-carboxylate + Ubiquinol-8 in the cytosol. proline oxidase (EC 1.5.1.2), encoded by QKD43728.1.
- fa4 + ATP + CoA -> fa4coa + PPi + AMP in the cytosol. FACOAL150(anteiso) (EC 6.2.1.3), encoded by QKD42252.1 or QKD43643.1 or QKD43755.1 or QKD42263.1 or QKD42698.1 or QKD42739.1 or QKD43851.1 or QKD42906.1 or QKD44208.1 or QKD44759.1 or QKD43764.1 or QKD45579.1 or QKD45202.1 or QKD45475.1 or QKD45676.1 or QKD42671.1 or QKD42918.1 or QKD44194.1 or QKD45951.1 or QKD42084.1 or QKD46123.1 or QKD42246.1 or QKD42112.1 or QKD42296.1 or QKD45842.1.
- N-Acetyl-D-glucosamine(anhydrous)N-Acetylmuramyl-tetrapeptide + H2O <-> N-Acetyl-D-glucosamine + 1,6-anhydrous-N-Acetylmuramyl-tetrapeptide in the cytosol. N-Acetyl-D-glucosamine(anhydrous)N-Acetylmuramyl-tetrapeptide beta -1,4-N-acetylglucosaminidase, encoded by QKD45050.1.
- H2O + 1,6-anhydrous-N-Acetylmuramyl-tetrapeptide <-> L-alanine-D-glutamate-meso-2,6-diaminoheptanedioate-D-alanine + 1,6-anhydrous-N-Acetylmuramate in the cytosol. anhydrous-N-Acetylmuramyl-tetrapeptide amidase, encoded by QKD45442.1 or QKD43195.1.
- UDP-MurNAc + L-alanine-D-glutamate-meso-2,6-diaminoheptanedioate-D-alanine + ATP -> UDP-N-acetylmuramoyl-L-alanyl-D-gamma-glutamyl-meso-2,6-diaminopimelate-D-alanine + ADP + Phosphate + H+ in the cytosol. UDP-N-acetylmuramate:L-alanyl-gamma-D-glutamyl-meso-diaminopimelate-D-alanine ligase, encoded by QKD45451.1.
- H2O + UDP-N-acetylmuramoyl-L-alanyl-D-gamma-glutamyl-meso-2,6-diaminopimelate-D-alanine <-> UDP-N-acetylmuramoyl-L-alanyl-D-gamma-glutamyl-meso-2-6-diaminopimelate + D-Alanine in the cytosol. UDP-N-acetylmuramoyl-L-alanyl-D-gamma-glutamyl-meso-2,6-diaminopimelate-D-alanine L,D-carboxypeptidase, encoded by QKD43884.1.
- two linked disacharide pentapeptide and tetrapeptide murein units (uncrosslinked, middle of chain) + H2O <-> D-Alanine + two linked disacharide tetrapeptide murein units (uncrosslinked, middle of chain) in the cytosol. murein D,D-carboxypeptidase (murein5p4p) (periplasm) (EC 3.4.16.4), encoded by QKD45944.1 or QKD42466.1.
- H2O + two disacharide linked murein units, pentapeptide crosslinked tetrapeptide (A2pm->D-ala) (middle of chain) <-> D-Alanine + two disacharide linked murein units, tetrapeptide corsslinked tetrapeptide (A2pm->D-ala) (middle of chain) in the cytosol. murein D,D-carboxypeptidase (murein5px4p) (periplasm) (EC 3.4.16.4), encoded by QKD45944.1 or QKD42466.1.
- two disacharide linked murein units, tetrapeptide corsslinked tetrapeptide (A2pm->D-ala) (middle of chain) + H2O <-> two linked disacharide tetrapeptide murein units (uncrosslinked, middle of chain) in the cytosol. murein D,D-endopeptidase (murein4px4p) (periplasm), encoded by QKD46281.1 or QKD45944.1 or QKD42466.1.
- H2O + N-Acetyl-D-glucosamine(anhydrous)N-Acetylmuramyl-tetrapeptide <-> L-alanine-D-glutamate-meso-2,6-diaminoheptanedioate-D-alanine + N-Acetyl-D-glucosamine(anhydrous)N-Acetylmuramic acid in the cytosol. N-Acetyl-D-glucosamine(anhydrous)N-Acetylmuramyl-tetrapeptide amidase, encoded by QKD45442.1 or QKD43195.1.
- N-Acetyl-D-glucosamine(anhydrous)N-Acetylmuramyl-tripeptide + H2O <-> L-alanine-D-glutamate-meso-2,6-diaminoheptanedioate + N-Acetyl-D-glucosamine(anhydrous)N-Acetylmuramic acid in the cytosol. N-Acetyl-D-glucosamine(anhydrous)N-Acetylmuramyl-tripeptide amidase, encoded by QKD45442.1 or QKD43195.1.
- 1,6-anhydrous-N-Acetylmuramyl-tripeptide + H2O <-> L-alanine-D-glutamate-meso-2,6-diaminoheptanedioate + 1,6-anhydrous-N-Acetylmuramate in the cytosol. anhydrous-N-Acetylmuramyl-tripeptide amidase, encoded by QKD45442.1 or QKD43195.1.
- 1,6-anhydrous-N-Acetylmuramate + H2O + ATP -> MurNAc 6-phosphate + ADP in the cytosol. 1,6-anhydrous-N-Acetylmuramate kinase, encoded by QKD42863.1.
- (R)-3-Hydroxyacyl-[acyl-carrier protein] <-> H2O + But-2-enoyl-[acyl-carrier protein] in the cytosol. 3-hydroxyacyl-[acyl-carrier-protein] dehydratase (n-C4:0) (EC 4.2.1.58), encoded by QKD42742.1.
- L-Lactate + Ubiquinone-8 -> Pyruvate + Ubiquinol-8 in the cytosol. lactate oxidation (EC 1.1.2.3), encoded by QKD44896.1 or QKD45282.1 or QKD42736.1 or QKD45088.1.
- UTP + Pyruvate -> UDP + Phosphoenolpyruvate + H+ in the cytosol. UTP:pyruvate 2-O-phosphotransferase (EC 2.7.1.40), encoded by QKD46390.1.
- Pyruvate + CTP -> Phosphoenolpyruvate + H+ + CDP in the cytosol. CTP:pyruvate 2-O-phosphotransferase (EC 2.7.1.40), encoded by QKD46390.1.
- 1,2-Diisopentadecanoyl-sn-glycerol + ATP <-> 1,2-diisopentadecanoyl-sn-glycerol 3-phosphate + ADP in the cytosol. isopentadecanoyl-Diacylglycerol kinase (EC 2.7.1.107), encoded by QKD43710.1.
- CTP + 1,2-diisopentadecanoyl-sn-glycerol 3-phosphate -> PPi + H+ + CDP-1,2-diisopentadecanoylglycerol in the cytosol. isopentadecanoyl-phosphatidate cytidylyltransferase (EC 2.7.7.41), encoded by QKD43504.1.
- Anteisopentadecanoyllipoteichoic acid (n=24), linked, unsubstituted + 24 UDP-N-acetylglucosamine <-> Anteisopentadecanoyllipoteichoic acid (n=24), linked, N-acetyl-D-glucosamine + 24 UDP in the cytosol. anteisopentadecanoyl-lipoteichoic acid synthesis (n=24), linked, N-acetylglucosamine substituted (EC 2.7.8.-), encoded by QKD42787.1.
- 1,2-Diacyl-sn-glycerol dioctadec-11-enoyl + ATP <-> 1,2-dioctadec-11-enoyl-sn-glycerol 3-phosphate + ADP in the cytosol. diacylglycerol kinase (n-C18:1) (EC 2.7.1.107), encoded by QKD43710.1.
- CTP + 1,2-dioctadec-11-enoyl-sn-glycerol 3-phosphate -> PPi + H+ + CDP-1,2-dioctadec-11-enoylglycerol in the cytosol. CDP-diacylglycerol synthetase (n-C18:1) (EC 2.7.7.41), encoded by QKD43504.1.
- 1,2-Diacyl-sn-glycerol dihexadecanoyl + ATP -> 1,2-dihexadecanoyl-sn-glycerol 3-phosphate + ADP in the cytosol. diacylglycerol kinase (n-C16:0) (EC 2.7.1.107), encoded by QKD43710.1.
- CTP + 1,2-dihexadecanoyl-sn-glycerol 3-phosphate -> PPi + H+ + CDP-1,2-dihexadecanoylglycerol in the cytosol. CDP-diacylglycerol synthetase (n-C16:0) (EC 2.7.7.41), encoded by QKD43504.1.
- 14-methyl-trans-pentadec-2-enoyl-ACP + NADH + H+ -> 14-methyl-pentadecanoyl-ACP + NAD in the cytosol. 14-methyl-trans-pentadec-2-enoyl-ACP:NAD+ oxidoreductase (A-specific) (EC 1.3.1.0), encoded by QKD45871.1 or QKD43807.1.
- Undecaprenyl-diphospho-N-acetylmuramoyl-(N-acetylglucosamine)-L-alanyl-D-glutamyl-L-lysyl-D-alanyl-D-alanine + ATP + NH3 -> Undecaprenyl-diphospho-N-acetylmuramoyl-(N-acetylglucosamine)-L-alanyl-D-glutaminyl-L-lysyl-D-alanyl-D-alanine + ADP + Phosphate + H+ in the cytosol. Undecaprenyl-diphospho-N-acetylmuramoyl-(N-acetylglucosamine)- (EC 6.3.1.2), encoded by QKD44865.1.
- 10-methyl-trans-undec-2-enoyl-ACP + NADH + H+ -> 10-methyl-undecanoyl-ACP + NAD in the cytosol. 10-methyl-trans-undec-2-enoyl-ACP:NAD+ oxidoreductase (A-specific) (EC 1.3.1.0), encoded by QKD45871.1 or QKD43807.1.
- 6-methyl-trans-hept-2-enoyl-ACP + NADH + H+ -> 6-methyl-heptanoyl-ACP + NAD in the cytosol. 6-methyl-trans-hept-2-enoyl-ACP:NAD+ oxidoreductase (A-specific) (EC 1.3.1.0), encoded by QKD45871.1 or QKD43807.1.
- 11-methyl-3-hydroxy-dodecanoyl-ACP <-> 11-methyl-trans-dodec-2-enoyl-ACP + H2O in the cytosol. 11-methyl-3-hydroxy-dodecanoyl-ACP hydro-lyase (EC 4.2.1.0), encoded by QKD43510.1 or QKD42742.1.
- NADH + H+ + 11-methyl-trans-dodec-2-enoyl-ACP -> 11-methyl-dodecanoyl-ACP + NAD in the cytosol. 11-methyl-trans-dodec-2-enoyl-ACP:NAD+ oxidoreductase (A-specific) (EC 1.3.1.0), encoded by QKD45871.1 or QKD43807.1.
- dATP + H+ + GMP <-> dADP + GDP in the cytosol. guanylate kinase (GMP:dATP), encoded by QKD43165.1.
- 6-methyl-3-hydroxy-octanoyl-ACP <-> H2O + 6-methyl-trans-oct-2-enoyl-ACP in the cytosol. 6-methyl-3-hydroxy-octanoyl-ACP hydro-lyase (EC 4.2.1.0), encoded by QKD42742.1.
- 6-methyl-trans-oct-2-enoyl-ACP + NADH + H+ -> 6-methyl-octanoyl-ACP + NAD in the cytosol. 6-methyl-trans-oct-2-enoyl-ACP:NAD+ oxidoreductase (A-specific) (EC 1.3.1.0), encoded by QKD45871.1 or QKD43807.1.
- -> RNA transcription in the cytosol. RNA transcription, encoded by (QKD42516.1 or QKD42517.1) and QKD46212.1 and QKD45055.1 and QKD43390.1 and QKD45742.1 and (QKD42516.1 or QKD42517.1) and QKD44499.1 and QKD43750.1.
- (R)-3-hydroxy-cis-dodec-5-enoyl-[acyl-carrier protein] <-> trans-3-cis-5-dodecenoyl-[acyl-carrier protein] + H2O in the cytosol. 3-hydroxyacyl-[acyl-carrier-protein] dehydratase (n-C12:1) (EC 4.2.1.61), encoded by QKD42742.1 or QKD43510.1.
- L-threo-3-Hydroxyaspartate <-> NH3 + Oxaloacetate in the cytosol. threo-3-hydroxy-L-aspartate ammonia-lyase (EC 4.3.1.16), encoded by QKD44349.1.
- (R)-3-hydroxy-cis-vacc-11-enoyl-[acyl-carrier protein] <-> trans-3-cis-11-vacceoyl-[acyl-carrier protein] + H2O in the cytosol. 3-hydroxyacyl-[acyl-carrier-protein] dehydratase (n-C18:1) (EC 4.2.1.61), encoded by QKD42742.1.
- O2 + 4 H+ + 4 Cytochrome c2+ -> 2 H2O + 4 Cytochrome c3+ in the cytosol. Ferrocytochrome-c:oxygen oxidoreductase (EC 1.7.2.1, 1.9.3.1), encoded by QKD45350.1 or QKD45351.1 or QKD43634.1 or QKD45348.1.
- H2O2 + 2 H+ + 2 Cytochrome c2+ <-> 2 H2O + 2 Cytochrome c3+ in the cytosol. Ferrocytochrome-c:hydrogen-peroxide oxidoreductase (EC 1.11.1.5), encoded by QKD42359.1.
- 14-methyl-3-hydroxy-hexa-decanoyl-ACP <-> 14-methyl-trans-hexa-dec-2-enoyl-ACP + H2O in the cytosol. 14-methyl-3-hydroxy-hexa-decanoyl-ACP hydro-lyase (EC 4.2.1.0), encoded by QKD43510.1 or QKD42742.1.
- NADH + H+ + 14-methyl-trans-hexa-dec-2-enoyl-ACP -> 14-methyl-hexa-decanoyl-ACP + NAD in the cytosol. 14-methyl-trans-hexa-dec-2-enoyl-ACP:NAD+ oxidoreductase (A-specific) (EC 1.3.1.0), encoded by QKD45871.1 or QKD43807.1.
- Aminoacetaldehyde + H2O + NAD -> NADH + Glycine + 2 H+ in the cytosol. aldehyde dehydrogenase (aminoacetaldehyde, NAD), encoded by QKD45996.1 or QKD44770.1 or QKD44774.1 or QKD45917.1 or QKD44802.1 or QKD44769.1 or QKD45134.1 or QKD43701.1 or QKD42418.1.
- Ala-Leu + H2O -> L-Alanine + L-Leucine in the cytosol. aminopeptidase (EC 3.4.13.18), encoded by QKD44308.1 or QKD46205.1 or QKD46205.1 or QKD43516.1 or QKD43874.1.
- 15-methyl-3-hydroxy-hexa-decanoyl-ACP <-> H2O + 15-methyl-trans-hexa-dec-2-enoyl-ACP in the cytosol. 15-methyl-3-hydroxy-hexa-decanoyl-ACP hydro-lyase (EC 4.2.1.0), encoded by QKD43510.1 or QKD42742.1.
- 15-methyl-trans-hexa-dec-2-enoyl-ACP + NADH + H+ -> 15-methyl-hexa-decanoyl-ACP + NAD in the cytosol. 15-methyl-trans-hexa-dec-2-enoyl-ACP:NAD+ oxidoreductase (A-specific) (EC 1.3.1.0), encoded by QKD45871.1 or QKD43807.1.
- fa12 + ATP + CoA -> fa12coa + PPi + AMP in the cytosol. FACOAL170(anteiso) (EC 6.2.1.3), encoded by QKD42252.1 or QKD43643.1 or QKD43755.1 or QKD42263.1 or QKD42698.1 or QKD42739.1 or QKD43851.1 or QKD42906.1 or QKD44208.1 or QKD44759.1 or QKD43764.1 or QKD45579.1 or QKD45202.1 or QKD45475.1 or QKD45676.1 or QKD42671.1 or QKD42918.1 or QKD44194.1 or QKD45951.1 or QKD42084.1 or QKD46123.1 or QKD42246.1 or QKD42112.1 or QKD42296.1 or QKD45842.1.
- -> Protein biosynthesis in the cytosol. Protein biosynthesis, encoded by QKD42512.1 or QKD42515.1 or (QKD44883.1 and QKD45043.1 and QKD45274.1 and QKD42754.1 and QKD45007.1 and QKD44365.1 and QKD42514.1 and QKD42475.1 and QKD43071.1 and QKD45748.1 and QKD45750.1 and QKD43499.1 and QKD44057.1 and QKD45753.1 and QKD43973.1 and QKD43971.1 and QKD45745.1 and QKD42823.1 and QKD43104.1 and QKD42478.1 and QKD45069.1 and QKD43972.1 and QKD42476.1 and QKD42471.1 and (QKD42117.1 or QKD42436.1 or QKD42089.1) and QKD42822.1 and QKD42472.1 and QKD44625.1 and QKD42865.1 and QKD45891.1 and QKD45756.1 and QKD42435.1 and QKD46213.1 and QKD45006.1 and QKD45223.1 and QKD42474.1 and QKD42437.1 and QKD45754.1 and QKD43298.1 and QKD46379.1 and QKD43325.1 and QKD42473.1 and QKD45915.1 and QKD43306.1 and QKD43904.1 and QKD42477.1 and QKD46077.1 and QKD43451.1 and QKD42480.1 and QKD43322.1 and QKD42513.1 and QKD45751.1 and QKD42753.1 and QKD45752.1 and QKD45009.1 and QKD45746.1 and QKD42468.1 and QKD43975.1 and QKD46260.1 and (QKD42662.1 or QKD45749.1) and QKD45741.1 and QKD45743.1 and QKD43546.1 and QKD44001.1 and QKD43307.1 and QKD42467.1 and QKD43974.1 and QKD45744.1 and QKD46223.1 and QKD45230.1 and QKD42479.1 and QKD43070.1 and QKD45755.1) or QKD44362.1 or QKD43125.1.
- (R)-3-hydroxy-cis-palm-9-eoyl-[acyl-carrier protein] <-> trans-3-cis-9-palmitoleoyl-[acyl-carrier protein] + H2O in the cytosol. 3-hydroxyacyl-[acyl-carrier-protein] dehydratase (n-C16:1) (EC 4.2.1.61), encoded by QKD42742.1.
- ATP + Phosphate <-> ADP + PPi in the cytosol. polyphosphate kinase (EC 2.7.4.1), encoded by QKD43990.1.
- GDP-L-rhamnose + NADP <-> GDP-4-oxo-L-rhamnose + NADPH + H+ in the cytosol. dTDP-6-deoxy-L-mannose:NADP+ 4-oxidoreductase (EC 1.1.1.133), encoded by QKD42764.1.
- 1,2-Diisohexadecanoyl-sn-glycerol + ATP -> ADP + 1,2-diisohexadecanoyl-sn-glycerol 3-phosphate in the cytosol. isohexadecanoyl-Diacylglycerol kinase (EC 2.7.1.107), encoded by QKD43710.1.
- 1,2-diisohexadecanoyl-sn-glycerol 3-phosphate + CTP -> PPi + H+ + CDP-1,2-diisohexadecanoylglycerol in the cytosol. isohexadecanoyl-phosphatidate cytidylyltransferase (EC 2.7.7.41), encoded by QKD43504.1.
- 2-Acyl-sn-glycero-3-phosphoglycerol tetradec-7-enoyl + H2O -> H+ + Glycerophosphoglycerol + tetradecenoate in the cytosol. Lysophospholipase L2 (2-acylglycerophosphoglycerol, n-C14:1) (EC 3.1.1.5), encoded by QKD45943.1.
- 2 Citrate [extracellular space] + fe3 [extracellular space] + H2O [cytosol] + ATP [cytosol] -> 2 Citrate [cytosol] + fe3 [cytosol] + ADP [cytosol] + Phosphate [cytosol] + H+ [cytosol]. iron (III) dicitrate transport via ABC system, encoded by QKD45182.1.
- 1,2-Diacyl-sn-glycerol dioctadecanoyl + ATP -> ADP + 1,2-dioctadecanoyl-sn-glycerol 3-phosphate in the cytosol. diacylglycerol kinase (n-C18:0) (EC 2.7.1.107), encoded by QKD43710.1.
- CTP + 1,2-dioctadecanoyl-sn-glycerol 3-phosphate -> CDP-1,2-dioctadecanoylglycerol + PPi + H+ in the cytosol. CDP-diacylglycerol synthetase (n-C18:0) (EC 2.7.7.41), encoded by QKD43504.1.
- NADH + H2O2 + H+ -> 2 H2O + NAD in the cytosol. NADH:hydrogen-peroxide oxidoreductase (EC 1.11.1.1), encoded by QKD44611.1 or QKD44610.1.
- H2O + 1,3-Bisphospho-D-glycerate -> Phosphate + H+ + 3-Phosphoglycerate in the cytosol. 3-Phospho-D-glyceroyl phosphate phosphohydrolase (EC 3.6.1.7), encoded by QKD42144.1.
- Octadecenoyl-ACP + H+ + 1-octadec-11-enoyl-sn-glycerol 3-phosphate -> ACP + 1,2-dioctadec-11-enoyl-sn-glycerol 3-phosphate in the cytosol. 1-octadec-7-enoyl-sn-glycerol 3-phosphate O-acyltransferase (n-C18:1) (EC 2.3.1.51), encoded by QKD45405.1.
- 13-methyl-3-hydroxy-tetra-decanoyl-ACP <-> H2O + 13-methyl-trans-tetra-dec-2-enoyl-ACP in the cytosol. 13-methyl-3-hydroxy-tetra-decanoyl-ACP hydro-lyase (EC 4.2.1.0), encoded by QKD42742.1.
- 13-methyl-trans-tetra-dec-2-enoyl-ACP + NADH + H+ -> 13-methyl-tetra-decanoyl-ACP + NAD in the cytosol. 13-methyl-trans-tetra-dec-2-enoyl-ACP:NAD+ oxidoreductase (A-specific) (EC 1.3.1.0), encoded by QKD45871.1 or QKD43807.1.
- 1,2-Diisoheptadecanoyl-sn-glycerol + ATP <-> 1,2-diisoheptadecanoyl-sn-glycerol 3-phosphate + ADP in the cytosol. isoheptadecanoyl-Diacylglycerol kinase (EC 2.7.1.107), encoded by QKD43710.1.
- CTP + 1,2-diisoheptadecanoyl-sn-glycerol 3-phosphate -> PPi + H+ + CDP-1,2-diisoheptadecanoylglycerol in the cytosol. isoheptadecanoyl-phosphatidate cytidylyltransferase (EC 2.7.7.41), encoded by QKD43504.1.
- R-3-Hydroxyoctadecanoyl-acyl-carrierprotein- <-> trans-octadec-2-enoyl-[acyl-carrier protein] + H2O in the cytosol. 3-hydroxyacyl-[acyl-carrier-protein] dehydratase (n-C18:0) (EC 4.2.1.61), encoded by QKD43510.1.
- NADH + H+ + trans-octadec-2-enoyl-[acyl-carrier protein] <-> Octadecanoyl-ACP + NAD in the cytosol. enoyl-[acyl-carrier-protein] reductase (NADH) (n-C18:0) (EC 1.3.1.9), encoded by QKD45871.1 or QKD43807.1.
- 10-methyl-3-hydroxy-dodecanoyl-ACP <-> 10-methyl-trans-dodec-2-enoyl-ACP + H2O in the cytosol. 10-methyl-3-hydroxy-dodecanoyl-ACP hydro-lyase (EC 4.2.1.0), encoded by QKD43510.1 or QKD42742.1.
- NADH + H+ + 10-methyl-trans-dodec-2-enoyl-ACP -> 10-methyl-dodecanoyl-ACP + NAD in the cytosol. 10-methyl-trans-dodec-2-enoyl-ACP:NAD+ oxidoreductase (A-specific) (EC 1.3.1.0), encoded by QKD45871.1 or QKD43807.1.
- hexadecanoyl-acp + Malonyl-acyl-carrierprotein- -> CO2 + ACP + 3-Oxooctodecanoyl-ACP in the cytosol. 3-Oxooctodecanoyl-ACP:malonyl-[acyl-carrier-protein] C-acyltransferase (decarboxylating) (EC 2.3.1.0), encoded by QKD45063.1 or QKD42741.1.
- 3-Oxooctodecanoyl-ACP + NADPH + H+ <-> 3-Hydroxyoctodecanoyl-ACP + NADP in the cytosol. 3-Hydroxyoctodecanoyl-ACP:NADP+ oxidoreductase (EC 1.1.1.0), encoded by QKD45065.1.
- 3-Hydroxyoctodecanoyl-ACP <-> trans-Octodec-2-enoyl-ACP + H2O in the cytosol. trans-Octodec-2-enoyl-ACP hydro-lyase (EC 4.2.1.0), encoded by QKD43510.1.
- Isopentadecanoyllipoteichoic acid (n=24), linked, unsubstituted + 24 UDP-N-acetylglucosamine <-> Isopentadecanoyllipoteichoic acid (n=24), linked, N-acetyl-D-glucosamine + 24 UDP in the cytosol. isopentadecanoyl-lipoteichoic acid synthesis (n=24), linked, N-acetylglucosamine substituted (EC 2.7.8.-), encoded by QKD42787.1.
- 1,2-Dianteisopentadecanoyl-sn-glycerol + ATP <-> ADP + 1,2-dianteisopentadecanoyl-sn-glycerol 3-phosphate in the cytosol. anteisopentadecanoyl-Diacylglycerol kinase (EC 2.7.1.107), encoded by QKD43710.1.
- 1,2-dianteisopentadecanoyl-sn-glycerol 3-phosphate + CTP -> PPi + H+ + CDP-1,2-dianteisopentadecanoylglycerol in the cytosol. anteisopentadecanoyl-phosphatidate cytidylyltransferase (EC 2.7.7.41), encoded by QKD43504.1.
- 9-methyl-3-hydroxy-decanoyl-ACP <-> 9-methyl-trans-dec-2-enoyl-ACP + H2O in the cytosol. 9-methyl-3-hydroxy-decanoyl-ACP hydro-lyase (EC 4.2.1.0), encoded by QKD42742.1.
- NADH + H+ + 9-methyl-trans-dec-2-enoyl-ACP -> 9-methyl-decanoyl-ACP + NAD in the cytosol. 9-methyl-trans-dec-2-enoyl-ACP:NAD+ oxidoreductase (A-specific) (EC 1.3.1.0), encoded by QKD45871.1 or QKD43807.1.
- D-mannose-6-phosphate <-> D-fructose-6-phosphate in the cytosol. D-mannose-6-phosphate aldose-ketose-isomerase (EC 5.3.1.8), encoded by QKD42880.1.
- D-glucose-6-phosphate <-> D-fructose-6-phosphate in the cytosol. D-glucose-6-phosphate aldose-ketose-isomerase (EC 5.3.1.9), encoded by QKD42959.1.
- H2O + 2-Acyl-sn-glycero-3-phosphoethanolamine tetradec-7-enoyl -> H+ + Glycerophosphoethanolamine + tetradecenoate in the cytosol. Lysophospholipase L2 (2-acylglycerophosphoethanolamine, n-C14:1) (EC 3.1.1.5), encoded by QKD45943.1.
- ATP + DKH -> ADP + H+ + DKHP in the cytosol. ATP:5-dehydro-2-deoxy-D-gluconate 6-phosphotransferase, encoded by QKD43890.1.
- fa1 + ATP + CoA -> fa1coa + PPi + AMP in the cytosol. FACOAL140(ISO) (EC 6.2.1.3), encoded by QKD42252.1 or QKD43643.1 or QKD43755.1 or QKD42263.1 or QKD42698.1 or QKD42739.1 or QKD43851.1 or QKD42906.1 or QKD44208.1 or QKD44759.1 or QKD43764.1 or QKD45579.1 or QKD45202.1 or QKD45475.1 or QKD45676.1 or QKD42671.1 or QKD42918.1 or QKD44194.1 or QKD45951.1 or QKD42084.1 or QKD46123.1 or QKD42246.1 or QKD42112.1 or QKD42296.1 or QKD45842.1.
- two disacharide linked murein units, tripeptide crosslinked tetrapeptide (A2pm->D-ala) (middle of chain) + H2O <-> two linked disacharide tetrapeptide and tripeptide murein units (uncrosslinked, middle of chain) in the cytosol. murein D,D-endopeptidase (murein3px4p) (periplasm), encoded by QKD46281.1.
- Isopentenyldiphosphate + pendp -> PPi + H+ + all-trans-Hexaprenyl diphosphate in the cytosol. PPTT (EC 2.5.1.-, 2.5.1.33), encoded by QKD46259.1.
- Isopentenyldiphosphate + all-trans-Hexaprenyl diphosphate -> all-trans-Heptaprenyl diphosphate + PPi + H+ in the cytosol. trans-hexaprenyltranstransferase (EC 2.5.1.-, 2.5.1.30), encoded by QKD46259.1.
- Quinol + 2 NO <-> Chinone + Nitrous oxide + H2O in the cytosol. Nitrous-oxide:(acceptor) oxidoreductase (NO-forming) (EC 1.7.99.7), encoded by QKD42241.1.
- 4-methyl-trans-pent-2-enoyl-ACP + NADH + H+ -> 4-methyl-pentanoyl-ACP + NAD in the cytosol. 4-methyl-trans-pent-2-enoyl-ACP:NAD+ oxidoreductase (A-specific) (EC 1.3.1.0), encoded by QKD45871.1 or QKD43807.1.
- 12-methyl-trans-tridec-2-enoyl-ACP + NADH + H+ -> 12-methyl-tridecanoyl-ACP + NAD in the cytosol. 12-methyl-trans-tridec-2-enoyl-ACP:NAD+ oxidoreductase (A-specific) (EC 1.3.1.0), encoded by QKD45871.1 or QKD43807.1.
- H2O + Glycerone-phosphate -> Phosphate + Glycerone in the cytosol. Glycerone phosphate phosphohydrolase (alkaline optimum) (EC 3.1.3.1, 3.1.3.2), encoded by QKD43349.1.
- fa11 + ATP + CoA -> fa11coa + PPi + AMP in the cytosol. FACOAL170(ISO) (EC 6.2.1.3), encoded by QKD42252.1 or QKD43643.1 or QKD43755.1 or QKD42263.1 or QKD42698.1 or QKD42739.1 or QKD43851.1 or QKD42906.1 or QKD44208.1 or QKD44759.1 or QKD43764.1 or QKD45579.1 or QKD45202.1 or QKD45475.1 or QKD45676.1 or QKD42671.1 or QKD42918.1 or QKD44194.1 or QKD45951.1 or QKD42084.1 or QKD46123.1 or QKD42246.1 or QKD42112.1 or QKD42296.1 or QKD45842.1.
- H2O + H+ + L-2-Lysophosphatidylethanolamine -> Glycerophosphoethanolamine + ocdca in the cytosol. Lysophospholipase L1 (2-acylglycerophosphoethanolamine, n-C18:0) (periplasm) (EC 3.1.1.5), encoded by QKD45943.1.
- 4-methyl-3-hydroxy-hexanoyl-ACP <-> 4-methyl-trans-hex-2-enoyl-ACP + H2O in the cytosol. 4-methyl-3-hydroxy-hexanoyl-ACP hydro-lyase (EC 4.2.1.0), encoded by QKD42742.1 or QKD43510.1.
- NADH + H+ + 4-methyl-trans-hex-2-enoyl-ACP -> 4-methyl-hexanoyl-ACP + NAD in the cytosol. 4-methyl-trans-hex-2-enoyl-ACP:NAD+ oxidoreductase (A-specific) (EC 1.3.1.0), encoded by QKD45871.1 or QKD43807.1.
- Stearoyllipoteichoic acid (n=24), linked, unsubstituted + 24 UDP-N-acetylglucosamine <-> Stearoyllipoteichoic acid (n=24), linked, N-acetyl-D-glucosamine + 24 UDP in the cytosol. stearoyl-lipoteichoic acid synthesis (n=24), linked, N-acetylglucosamine substituted (EC 2.7.8.-), encoded by QKD42787.1.
- fa3 + ATP + CoA -> fa3coa + PPi + AMP in the cytosol. FACOAL150(ISO) (EC 6.2.1.3), encoded by QKD42252.1 or QKD43643.1 or QKD43755.1 or QKD42263.1 or QKD42698.1 or QKD42739.1 or QKD43851.1 or QKD42906.1 or QKD44208.1 or QKD44759.1 or QKD43764.1 or QKD45579.1 or QKD45202.1 or QKD45475.1 or QKD45676.1 or QKD42671.1 or QKD42918.1 or QKD44194.1 or QKD45951.1 or QKD42084.1 or QKD46123.1 or QKD42246.1 or QKD42112.1 or QKD42296.1 or QKD45842.1.
- 3-Hydroxyisobutyrate + NAD <-> NADH + H+ + 3-Oxo-2-methylpropanoate in the cytosol. 3-Hydroxy-2-methylpropanoate:NAD+ oxidoreductase (EC 1.1.1.31), encoded by QKD43926.1 or QKD43614.1 or QKD43733.1 or QKD45165.1 or QKD45542.1.
- 3-Oxo-2-methylpropanoate + NAD + CoA <-> Propionyl-CoA + NADH + CO2 in the cytosol. 2-Methyl-3-oxopropanoate:NAD+ oxidoreductase (CoA-propanoylating) (EC 1.2.1.27), encoded by QKD43930.1 or QKD42991.1.
- NAD + Dihydrolipoamide <-> NADH + H+ + Lipoamide in the cytosol. Dihydrolipoamide:NAD+ oxidoreductase (EC 1.8.1.4), encoded by QKD44251.1 or QKD42752.1 or QKD43821.1.
- Isohexadecanoyllipoteichoic acid (n=24), linked, unsubstituted + 24 UDP-N-acetylglucosamine <-> Isohexadecanoyllipoteichoic acid (n=24), linked, N-acetyl-D-glucosamine + 24 UDP in the cytosol. isohexadecanoyl-lipoteichoic acid synthesis (n=24), linked, N-acetylglucosamine substituted (EC 2.7.8.-), encoded by QKD42787.1.
- 2-tetradec-7-enoyl-sn-glycerol 3-phosphate + H2O -> 2 H+ + Glycerol-3-phosphate + tetradecenoate in the cytosol. Lysophospholipase L2 (2-acylglycerophosphotidate, n-C14:1) (EC 3.1.1.5), encoded by QKD45943.1.
- three disacharide linked murein units (tetrapeptide crosslinked tetrapeptide (A2pm->D-ala) & tetrapeptide corsslinked tetrapeptide (A2pm->D-ala)) (middle of chain) + H2O <-> three disacharide linked murein units (tetrapeptide crosslinked tetrapeptide (A2pm->D-ala), one uncrosslinked tetrapaptide) (middle of chain) in the cytosol. murein D,D-endopeptidase (murein4px4px4p) (periplasm), encoded by QKD45944.1 or QKD42466.1.
- two disacharide linked murein units, pentapeptide crosslinked tetrapeptide (A2pm->D-ala) (middle of chain) + H2O <-> two linked disacharide pentapeptide and tetrapeptide murein units (uncrosslinked, middle of chain) in the cytosol. murein D,D-endopeptidase (murein5px4p) (periplasm), encoded by QKD46281.1.
- 1,2-Diacyl-sn-glycerol didodecanoyl + ATP -> ADP + 1,2-didodecanoyl-sn-glycerol 3-phosphate in the cytosol. diacylglycerol kinase (n-C12:0) (EC 2.7.1.107), encoded by QKD43710.1.
- 1,2-didodecanoyl-sn-glycerol 3-phosphate + CTP -> CDP-1,2-didodecanoylglycerol + PPi + H+ in the cytosol. CDP-diacylglycerol synthetase (n-C12:0) (EC 2.7.7.41), encoded by QKD43504.1.
- GppppG + H2O <-> 2 GDP in the cytosol. Gp4G hydrolase, encoded by QKD44958.1.
- H+ + Tartrate -> CO2 + Glycerate in the cytosol. (R,R)-tartrate carboxy-lyase (D-glycerate-forming) (EC 4.1.1.73), encoded by QKD42404.1.
- 8-methyl-trans-non-2-enoyl-ACP + NADH + H+ -> 8-methyl-nonanoyl-ACP + NAD in the cytosol. 8-methyl-trans-non-2-enoyl-ACP:NAD+ oxidoreductase (A-specific) (EC 1.3.1.0), encoded by QKD45871.1 or QKD43807.1.
- ATP + NH3 + Undecaprenyl-diphospho-N-acetylmuramoyl--N-acetylglucosamine-L-ala-D-glu-meso-2-6-diaminopimeloyl-D-ala-D-ala -> Undecaprenyl-diphospho-N-acetylmuramoyl-(N-acetylglucosamine)-L-alanyl-D-glutaminyl-meso-2,6-diaminopimeloyl-D-alanyl-D-alanine + ADP + Phosphate + H+ in the cytosol. Undecaprenyl-diphospho-N-acetylmuramoyl-(N-acetylglucosamine)- (EC 6.3.1.2), encoded by QKD44865.1.
- N2 + H2O + NAD -> NADH + H+ + Nitrous oxide in the cytosol. Nitrogen:(NAD) oxidoreductase (N2O-forming) (EC 1.7.99.6), encoded by QKD44962.1.
- (R)-3-hydroxy-cis-myristol-7-eoyl-[acyl-carrier protein] <-> trans-3-cis-7-myristoleoyl-[acyl-carrier protein] + H2O in the cytosol. 3-hydroxyacyl-[acyl-carrier-protein] dehydratase (n-C14:1) (EC 4.2.1.61), encoded by QKD42742.1 or QKD43510.1.
- Myristoyllipoteichoic acid (n=24), linked, unsubstituted + 24 UDP-N-acetylglucosamine <-> Myristoyllipoteichoic acid (n=24), linked, N-acetyl-D-glucosamine + 24 UDP in the cytosol. myristoyl-lipoteichoic acid synthesis (n=24), linked, N-acetylglucosamine substituted (EC 2.7.8.-), encoded by QKD42787.1.
- Protein dithiol + NADP <-> Protein disulfide + NADPH + H+ in the cytosol. protein-dithiol:NADP+ oxidoreductase (EC 1.8.1.8), encoded by QKD45669.1.
- Cystathionine + H2O -> NH3 + Pyruvate + Homocysteine in the cytosol. Cystathionine L-homocysteine-lyase (deaminating) (EC 4.4.1.8), encoded by QKD43939.1.
- H2O + NAD + AIR <-> NADH + 2 Formate + 4 H+ + 4-Amino-5-phosphomethyl-2-methylpyrimidine in the cytosol. 4-amino-2-methyl-5-phosphomethylpyrimidine synthetase, encoded by QKD45470.1.
- O2 + 2 Isobutyryl-CoA -> 2 H2O + 2 Methacrylyl-CoA in the cytosol. 2-Methylpropanoyl-CoA:oxygen 2,3-oxidoreductase (EC 1.3.99.2), encoded by QKD43555.1.
- 1,2-Diisotetradecanoyl-sn-glycerol + ATP <-> ADP + 1,2-diisotetradecanoyl-sn-glycerol 3-phosphate in the cytosol. isotetradecanoyl-Diacylglycerol kinase (EC 2.7.1.107), encoded by QKD43710.1.
- 1,2-diisotetradecanoyl-sn-glycerol 3-phosphate + CTP -> PPi + H+ + CDP-1,2-diisotetradecanoylglycerol in the cytosol. isotetradecanoyl-phosphatidate cytidylyltransferase (EC 2.7.7.41), encoded by QKD43504.1.
- Isotetradecanoyllipoteichoic acid (n=24), linked, unsubstituted + 24 UDP-N-acetylglucosamine <-> Isotetradecanoyllipoteichoic acid (n=24), linked, N-acetyl-D-glucosamine + 24 UDP in the cytosol. isotetradecanoyl-lipoteichoic acid synthesis (n=24), linked, N-acetylglucosamine substituted (EC 2.7.8.-), encoded by QKD42787.1.
- ATP + PPi + H+ <-> ADP + Triphosphate in the cytosol. polyphosphate kinase (EC 2.7.4.1), encoded by QKD43990.1.
- AMP + Triphosphate <-> ADP + PPi in the cytosol. adenylate kinase (Inorganic triphosphate), encoded by QKD43857.1.
- Reduced-Flavoproteins + 2 Cbi(II) + 2 ATP <-> Oxidized-Flavoproteins + 3 H+ + 2 Triphosphate + 2 Adenosyl cobinamide in the cytosol. rxn42230_c0 (EC 2.5.1.17), encoded by QKD42191.1 or QKD42191.1 or QKD45180.1.
- 1,2-Diacyl-sn-glycerol ditetradecanoyl + ATP -> ADP + 1,2-ditetradecanoyl-sn-glycerol 3-phosphate in the cytosol. diacylglycerol kinase (n-C14:0) (EC 2.7.1.107), encoded by QKD43710.1.
- 2-Oxobutyrate + 2-Hydroxyethyl-ThPP <-> TPP + 2-Aceto-2-hydroxybutanoate in the cytosol. (S)-2-Aceto-2-hydroxybutanoate pyruvate-lyase (carboxylating) (EC 2.2.1.6), encoded by QKD43716.1 and (QKD43573.1 or QKD43715.1).
- NAD + 4-(Phosphonooxy)-threonine -> NADH + CO2 + 3-Amino-2-oxopropyl phosphate in the cytosol. 4-(phosphonooxy)threonine:NAD oxidoreductase (EC 1.1.1.262), encoded by QKD43039.1.
- 1,2-Diacyl-sn-glycerol dihexadec-9-enoyl + ATP -> ADP + 1,2-dihexadec-9-enoyl-sn-glycerol 3-phosphate in the cytosol. diacylglycerol kinase (n-C16:1) (EC 2.7.1.107), encoded by QKD43710.1.
- 1,2-dihexadec-9-enoyl-sn-glycerol 3-phosphate + CTP -> PPi + H+ + CDP-1,2-dihexadec-9-enoylglycerol in the cytosol. CDP-diacylglycerol synthetase (n-C16:1) (EC 2.7.7.41), encoded by QKD43504.1.
- H2O + 5-Hydroxyisourate -> CO2 + H+ + (R)-Allantoin in the cytosol. rxn04132, no gene assigned.
- H2O + 5-Hydroxyisourate -> CO2 + H+ + Allantoin in the cytosol. rxn04133, no gene assigned.
- Enterobactin + fe3 -> Fe-enterochlin in the extracellular space. enterobactin Fe(III) binding (spontaneous), no gene assigned.
- Succinylbenzoyl-CoA -> CoA + 1-4-Dihydroxy-2-naphthoate in the cytosol. O-Succinylbenzoyl-CoA 1,4-dihydroxy-2-naphthoate-lyase (EC 4.1.3.36), no gene assigned.
- heptosyl-heptosyl-kdo2-lipidA + ATP -> phospho-heptosyl-heptosyl-kdo2-lipidA + ADP + 4 H+ in the cytosol. LPS heptose kinase I (LPS core synthesis), no gene assigned.
- ADP-L-glycero-D-manno-heptose + phospho-heptosyl-heptosyl-kdo2-lipidA -> ADP + heptosyl-phospho-heptosyl-heptosyl-kdo2-lipidA in the cytosol. heptosyltransferase III (LPS core synthesis), no gene assigned.
- heptosyl-phospho-heptosyl-heptosyl-kdo2-lipidA + ATP -> phospho-heptosyl-phospho-heptosyl-heptosyl-kdo2-lipidA + ADP + H+ in the cytosol. LPS heptose kinase II (LPS core synthesis), no gene assigned.
- CMP-KDO + phospho-heptosyl-phospho-heptosyl-heptosyl-kdo2-lipidA -> CMP + H+ + kdo-phospho-heptosyl-phospho-heptosyl-heptosyl-kdo2-lipidA in the cytosol. 3-deoxy-D-manno-octulosonic acid transferase III (LPS core biosynthesis), no gene assigned.
- kdo-phospho-heptosyl-phospho-heptosyl-heptosyl-kdo2-lipidA + 4 H+ + dTDP-rhamnose -> inner core oligosaccharide lipid A + dTDP in the cytosol. rhamnosyltransferase I (LPS core biosynthesis), no gene assigned.
- UDP-glucose + inner core oligosaccharide lipid A -> UDP + 4 H+ + glucosyl-inner core oligosaccharide lipid A in the cytosol. glucosyltransferase I (LPS core synthesis), no gene assigned.
- glucosyl-inner core oligosaccharide lipid A + UDP-glucose -> galactosyl-glucosyl-inner core oligosaccharide lipid A + UDP in the cytosol. galactosyltransferase I (LPS core synthesis), no gene assigned.
- UDP-glucose + galactosyl-glucosyl-inner core oligosaccharide lipid A -> UDP + glucosyl-galactosyl-glucosyl-inner core oligosaccharide lipid A in the cytosol. glucosyltransferase II (LPS core synthesis), no gene assigned.
- glucosyl-galactosyl-glucosyl-inner core oligosaccharide lipid A + UDP-glucose -> UDP + glucosyl-glucosyl-galactosyl-glucosyl-inner core oligosaccharide lipid A in the cytosol. glucosyltransferase III (LPS core synthesis), no gene assigned.
- glucosyl-glucosyl-galactosyl-glucosyl-inner core oligosaccharide lipid A + ADP-L-glycero-D-manno-heptose -> ADP + core oligosaccharide lipid A in the cytosol. heptosyltransferase IV (LPS core synthesis), no gene assigned.
- Phosphate + Glycogen -> Glucose-1-phosphate + glycogen(n-1) in the cytosol. 1,4-alpha-glucan-branching enzyme, no gene assigned.
- 5-Amino-6--5-phosphoribitylaminouracil + 4--1-D-Ribitylamino-5-aminouracil -> Phosphate + 2 6-7-Dimethyl-8--1-D-ribityllumazine in the cytosol. riboflavin synthase alpha chain, no gene assigned.
- NADPH + H+ + 3-oxooctanoyl-acp -> 3-hydroxyoctanoyl-acp + NADP in the cytosol. 3-oxoacyl-[acyl-carrier-protein] reductase, no gene assigned.
- 3-hydroxyoctanoyl-acp -> H2O + (2E)-Octenoyl-[acp] in the cytosol. 3-hydroxyacyl-[acyl-carrier-protein] dehydrase, no gene assigned.
- NADPH + H+ + 3-Oxohexanoyl-[acp] -> 3-hydroxyhexanoyl-acp + NADP in the cytosol. 3-oxoacyl-[acyl-carrier-protein] reductase, no gene assigned.
- 3-hydroxyhexanoyl-acp -> H2O + (2E)-Hexenoyl-[acp] in the cytosol. 3-hydroxyacyl-[acyl-carrier-protein] dehydrase, no gene assigned.
- NADPH + H+ + 3-oxododecanoyl-acp -> NADP + 3-hydroxydodecanoyl-acp in the cytosol. 3-oxoacyl-[acyl-carrier-protein] reductase, no gene assigned.
- 3-hydroxydodecanoyl-acp -> H2O + (2E)-Dodecenoyl-[acp] in the cytosol. 3-hydroxyacyl-[acyl-carrier-protein] dehydrase, no gene assigned.
- NADPH + H+ + 3-oxodecanoyl-acp -> NADP + 3-hydroxydecanoyl-acp in the cytosol. 3-oxoacyl-[acyl-carrier-protein] reductase, no gene assigned.
- 3-hydroxydecanoyl-acp -> H2O + (2E)-Decenoyl-[acp] in the cytosol. 3-hydroxyacyl-[acyl-carrier-protein] dehydrase, no gene assigned.
- H2O + (2R)-2-azaniumyl-4-{[(2R)-2-azaniumyl-2-carboxylatoethyl]sulfanyl}butanoate -> L-Cysteine + L-Homoserine in the cytosol. CYSTATHIONASE-RXN, no gene assigned.
- NAD + Glycolaldehyde -> NADH + Glycolate in the cytosol. GLYCOLALD-DEHYDROG-RXN, no gene assigned.
- Glycolate + Ubiquinone-8 <-> Glyoxalate + Ubiquinol-8 in the cytosol. Glycolate oxidase, encoded by QKD42623.1 and QKD42352.1 and QKD42354.1.
- H2O + NAD + Glyoxalate <-> Oxalate + NADH + 2 H+ in the cytosol. aldehyde dehydrogenase (glyoxylate, NAD), encoded by QKD45996.1 or QKD44770.1 or QKD44774.1 or QKD45917.1 or QKD44802.1 or QKD44769.1 or QKD45134.1 or QKD43701.1 or QKD42418.1.
- NH3 + Glyoxalate -> H2O + Iminoglycine in the cytosol. RXN-13329, no gene assigned.
- Glycolate + Menaquinone 8 -> Glyoxalate + Menaquinol 8 in the cytosol. Glycolate oxidase, encoded by QKD42623.1 and QKD42352.1 and QKD42354.1.
- Fumarate + Menaquinol 8 <-> Succinate + Menaquinone 8 in the cytosol. fumarate reductase (EC 1.3.99.1), encoded by QKD44460.1 and QKD44459.1.
- Fumarate + 2-Demethylmenaquinol 8 <-> 2-Demethylmenaquinone 8 + Succinate in the cytosol. fumarate reductase (EC 1.3.99.1), encoded by QKD44460.1 and QKD44459.1.
- Glycolate + 2-Demethylmenaquinone 8 -> Glyoxalate + 2-Demethylmenaquinol 8 in the cytosol. Glycolate oxidase, encoded by QKD42623.1 and QKD42352.1 and QKD42354.1.
- S-Adenosyl-L-methionine + 2-Demethylmenaquinone 8 -> S-Adenosyl-homocysteine + H+ + Menaquinone 8 in the cytosol. S-adenosylmethione:2-demethylmenaquinone methyltransferase, no gene assigned.
- S-Dihydroorotate + Menaquinone 8 -> Orotate + Menaquinol 8 in the cytosol. dihydroorotic acid (menaquinone-8) (EC 1.3.3.1), encoded by QKD44260.1.
- L-Lactate + Menaquinone 8 -> Pyruvate + Menaquinol 8 in the cytosol. L-Lactate dehydrogenase (menaquinone) (EC 1.1.2.3), encoded by QKD44896.1 or QKD45282.1 or QKD42736.1 or QKD45088.1.
- H2O + AIR -> 2 Formate + 4 H+ + 4-Amino-5-phosphomethyl-2-methylpyrimidine in the cytosol. 4-amino-2-methyl-5-phosphomethylpyrimidine synthetase, no gene assigned.
- NH3 + phosphoribulosylformimino-AICAR-phosphate -> H2O + H+ + D-erythro-imidazol-glycerol-phosphate + AICAR in the cytosol. rxn47493_c0, no gene assigned.
- Tiglyl-CoA + FADH2 -> 2-Methylbutyryl-CoA + FAD + H+ in the cytosol. Branched-chain acyl-CoA dehydrogenase (EC 1.3.99.12), encoded by QKD43928.1.
- O2 + 2 2-Methylbutyryl-CoA -> 2 H2O + 2 Tiglyl-CoA in the cytosol. (S)-2-methylbutanoyl-CoA:oxygen 2,3-oxidoreductase (EC 1.3.99.2), encoded by QKD43555.1.
- H2CO3 + Holo-[carboxylase] + ATP -> Carboxybiotin-carboxyl-carrier protein + ADP + Phosphate + H+ in the cytosol. biotin-carboxyl-carrier-protein:carbon-dioxide ligase (ADP-forming) (EC 6.3.4.14), encoded by QKD45448.1 and QKD45447.1.
- Acetyl-CoA + Carboxybiotin-carboxyl-carrier protein -> Malonyl-CoA + Holo-[carboxylase] in the cytosol. Acetyl-CoA:carbon-dioxide ligase (ADP-forming) (EC 6.4.1.2), encoded by QKD44363.1 and QKD45034.1.
- Indolepyruvate + Oxidizedferredoxin + CoA <-> S-2-(Indol-3-yl)acetyl-CoA + Reducedferredoxin + CO2 in the cytosol. 3-(indol-3-yl)pyruvate:ferredoxin oxidoreductase (decarboxylating,CoA-indole-acetylating) (EC 1.2.7.8), encoded by QKD46040.1 or QKD44039.1.
- NADP + H+ + Reducedferredoxin <-> NADPH + Oxidizedferredoxin in the cytosol. Ferredoxin:NADP+ oxidoreductase (EC 1.18.1.2), encoded by QKD42329.1.
- NADPH + 2 Oxidizedferredoxin -> NADP + H+ + 2 Reducedferredoxin in the cytosol. Ferredoxin:NADP+ oxidoreductase (EC 1.18.1.2), encoded by QKD42329.1.